One subsystem of BiGGr 562_15191, a genome-scale metabolic model of Escherichia coli (genome 562.15191): 5 reactions and 4 genes.
The model file names no subsystems; reactions are grouped by the subsystem or pathway that their identifiers have in BiGG, VMH, KEGG or MetaCyc, so a group may be only a fragment of its pathway.

- ATP(4-) + D-glycerate → 3-phosphonato-D-glycerate(3-) + ADP(3-) + hydron in the cytosol. glycerate kinase (EC 2.7.1.31), encoded by GHDKKOLI_00543.
- 2 glyoxylate + hydron → 2-hydroxy-3-oxopropanoate + CO2 in the cytosol. glyoxalate carboligase (EC 4.1.1.47), encoded by GHDKKOLI_00537.
- glyoxylate + hydron + NADH(2-) → glycolate + NAD(1-) in the cytosol. Glycolate dehydrogenase (NAD) (EC 1.1.1.26, 1.1.1.29, 1.1.1.79), encoded by GHDKKOLI_03895 or GHDKKOLI_01234.
- glyoxylate + hydron + NADPH(4-) → glycolate + NADP(3-) in the cytosol. Glycolate dehydrogenase (NADP) (EC 1.1.1.79), encoded by GHDKKOLI_01234 or GHDKKOLI_03895.
- dehydroglycinate + H2O + hydron → glyoxylate + ammonium in the cytosol. Dehydroglycine Hydratase, spontaneous (no gene).

Subsystem: Glyoxylate Metabolism